A KEGG organism pathway
Organism: Qipengyuania gelatinilytica (Prokaryotes > Bacteria > Alphaproteobacteria > Qipengyuania)
Projected from a reference pathway through KEGG orthologs, so not all of it need apply to this organism.

## Reaction sequence 1
Step 1: D-Fructose 6-phosphate => D-Glucosamine 6-phosphate. L-Glutamine + D-Fructose 6-phosphate <=> L-Glutamate + D-Glucosamine 6-phosphate (R00768, EC 2.6.1.16). Catalysed by glutamine---fructose-6-phosphate transaminase (isomerizing): glmS (K3136_04410).
Step 2: D-Glucosamine 6-phosphate => alpha-D-Glucosamine 1-phosphate. alpha-D-Glucosamine 1-phosphate <=> D-Glucosamine 6-phosphate (R02060, EC 5.4.2.10). Catalysed by phosphoglucosamine mutase: glmM (K3136_06080).
Step 3: alpha-D-Glucosamine 1-phosphate => N-Acetyl-alpha-D-glucosamine 1-phosphate. Acetyl-CoA + alpha-D-Glucosamine 1-phosphate <=> CoA + N-Acetyl-alpha-D-glucosamine 1-phosphate (R05332, EC 2.3.1.157). Catalysed by bifunctional UDP-N-acetylglucosamine pyrophosphorylase / glucosamine-1-phosphate N-acetyltransferase: glmU (K3136_12800).
Step 4: N-Acetyl-alpha-D-glucosamine 1-phosphate => UDP-N-acetyl-alpha-D-glucosamine. UTP + N-Acetyl-alpha-D-glucosamine 1-phosphate <=> Diphosphate + UDP-N-acetyl-alpha-D-glucosamine (R00416, EC 2.7.7.23). Catalysed by bifunctional UDP-N-acetylglucosamine pyrophosphorylase / glucosamine-1-phosphate N-acetyltransferase: glmU.
Step 5: UDP-N-acetyl-alpha-D-glucosamine => UDP-N-acetyl-3-(1-carboxyvinyl)-D-glucosamine. Phosphoenolpyruvate + UDP-N-acetyl-alpha-D-glucosamine <=> UDP-N-acetyl-3-(1-carboxyvinyl)-D-glucosamine + Orthophosphate (R00660, EC 2.5.1.7). Catalysed by UDP-N-acetylglucosamine 1-carboxyvinyltransferase: murA (K3136_07690).
Step 6: UDP-N-acetyl-3-(1-carboxyvinyl)-D-glucosamine => UDP-N-acetylmuramate. UDP-N-acetylmuramate + NAD+ <=> UDP-N-acetyl-3-(1-carboxyvinyl)-D-glucosamine + NADH + H+ (R03191, EC 1.3.1.98). Catalysed by UDP-N-acetylmuramate dehydrogenase: murB (K3136_12250). Alternatively: UDP-N-acetylmuramate + NADP+ <=> UDP-N-acetyl-3-(1-carboxyvinyl)-D-glucosamine + NADPH + H+ (R03192, EC 1.3.1.98). Catalysed by UDP-N-acetylmuramate dehydrogenase: murB.

## Reaction sequence 2
Step 1: D-Glucose 1-phosphate => dTDP-glucose. dTTP + D-Glucose 1-phosphate <=> Diphosphate + dTDP-glucose (R02328, EC 2.7.7.24). Catalysed by glucose-1-phosphate thymidylyltransferase: rfbA (K3136_13555).
Step 2: dTDP-glucose => dTDP-4-oxo-6-deoxy-D-glucose. dTDP-glucose <=> dTDP-4-oxo-6-deoxy-D-glucose + H2O (R06513, EC 4.2.1.46). Catalysed by dTDP-glucose 4,6-dehydratase: K3136_03175, rfbB (K3136_13570).
Step 3: dTDP-4-oxo-6-deoxy-D-glucose <=> dTDP-4-dehydro-beta-L-rhamnose (R06514, EC 5.1.3.13). Catalysed by dTDP-4-dehydrorhamnose 3,5-epimerase: rfbC (K3136_13560).
Step 4: dTDP-4-dehydro-beta-L-rhamnose => dTDP-L-rhamnose. dTDP-L-rhamnose + NADP+ <=> dTDP-4-dehydro-beta-L-rhamnose + NADPH + H+ (R02777, EC 1.1.1.133). Catalysed by dTDP-4-dehydrorhamnose reductase: rfbD (K3136_13565).

## Reaction sequence 3
Step 1: D-Fructose 6-phosphate <=> D-Mannose 6-phosphate. D-Mannose 6-phosphate <=> D-Fructose 6-phosphate (R00772, EC 5.3.1.8). Catalysed by mannose-6-phosphate isomerase: K3136_06160.
Step 2: D-Mannose 6-phosphate <=> D-Mannose 1-phosphate (R01818, EC 5.4.2.8). Catalysed by phosphomannomutase: K3136_09155.
Step 3: D-Mannose 1-phosphate => GDP-mannose. GTP + D-Mannose 1-phosphate <=> Diphosphate + GDP-mannose (R00885, EC 2.7.7.13). Catalysed by mannose-1-phosphate guanylyltransferase: K3136_06165.

## Reaction sequence 4
Step 1: alpha-D-Galactose => alpha-D-Galactose 1-phosphate. ATP + alpha-D-Galactose <=> ADP + alpha-D-Galactose 1-phosphate (R01092, EC 2.7.1.6). Catalysed by galactokinase: galK (K3136_05755).
Step 2: alpha-D-Galactose 1-phosphate => UDP-alpha-D-galactose. UDP-glucose + alpha-D-Galactose 1-phosphate <=> D-Glucose 1-phosphate + UDP-alpha-D-galactose (R00955, EC 2.7.7.12). Catalysed by UDPglucose--hexose-1-phosphate uridylyltransferase: K3136_05750.

## Reaction sequence 5
Step 1: GDP-mannose => GDP-4-dehydro-6-deoxy-D-mannose. GDP-mannose <=> GDP-4-dehydro-6-deoxy-D-mannose + H2O (R00888, EC 4.2.1.47). Catalysed by GDPmannose 4,6-dehydratase: gmd (K3136_08910).
Step 2: GDP-4-dehydro-6-deoxy-D-mannose => GDP-L-fucose. GDP-L-fucose + NADP+ <=> GDP-4-dehydro-6-deoxy-D-mannose + NADPH + H+ (R05692, EC 1.1.1.271). Catalysed by GDP-L-fucose synthase: K3136_08905.

## Reaction sequence 6
Step 1: UDP-glucose => UDP-glucuronate. UDP-glucose + H2O + 2 NAD+ <=> UDP-glucuronate + 2 NADH + 2 H+ (R00286, EC 1.1.1.22). Catalysed by UDPglucose 6-dehydrogenase: K3136_03190, K3136_11695.
Step 2: UDP-glucuronate <=> UDP-D-galacturonate (R01385, EC 5.1.3.6). Catalysed by UDP-glucuronate 4-epimerase: K3136_08860.

## Reaction sequence 7 (genes listed for only part of it)
Step 1: alpha-D-Glucose => alpha-D-Glucose 6-phosphate. ATP + alpha-D-Glucose <=> ADP + alpha-D-Glucose 6-phosphate (R01786, EC 2.7.1.2). Catalysed by glucokinase: glk (K3136_11420).
Step 2: alpha-D-Glucose 6-phosphate => D-Glucose 1-phosphate. Reaction R00959. No gene is listed for this step.
Step 3: D-Glucose 1-phosphate => UDP-glucose. UTP + D-Glucose 1-phosphate <=> Diphosphate + UDP-glucose (R00289, EC 2.7.7.9). Catalysed by UTP--glucose-1-phosphate uridylyltransferase: galU (K3136_07695).

## Reaction sequence 8 (genes listed for only part of it)
Step 1: D-Glucose 1-phosphate => CDP-glucose. CTP + D-Glucose 1-phosphate <=> Diphosphate + CDP-glucose (R00956, EC 2.7.7.33). Catalysed by glucose-1-phosphate cytidylyltransferase: rfbF (K3136_03155).
Step 2: CDP-glucose => CDP-4-dehydro-6-deoxy-D-glucose. CDP-glucose <=> CDP-4-dehydro-6-deoxy-D-glucose + H2O (R02426, EC 4.2.1.45). Catalysed by CDP-glucose 4,6-dehydratase: rfbG (K3136_03160).
Step 3: CDP-4-dehydro-6-deoxy-D-glucose => CDP-4-dehydro-3,6-dideoxy-D-glucose. Reaction R03391 or R03392. No gene is listed for this step.
Step 4: CDP-4-dehydro-3,6-dideoxy-D-glucose => CDP-abequose. Reaction R08711. No gene is listed for this step.

## Reaction sequence 9 (genes listed for only part of it)
Step 1: 1,6-Anhydro-N-acetyl-beta-muramate => N-Acetylmuramic acid 6-phosphate. Reaction R12755. No gene is listed for this step.
Step 2: N-Acetylmuramic acid 6-phosphate => N-Acetylmuramate. Reaction R11785. No gene is listed for this step.
Step 3: N-Acetylmuramate => N-Acetylmuramic acid alpha-1-phosphate. N-Acetylmuramate + ATP <=> N-Acetylmuramic acid alpha-1-phosphate + ADP (R11024, EC 2.7.1.221). Catalysed by N-acetylmuramate 1-kinase: K3136_02775.
Step 4: N-Acetylmuramic acid alpha-1-phosphate => UDP-N-acetylmuramate. N-Acetylmuramic acid alpha-1-phosphate + UTP <=> UDP-N-acetylmuramate + Diphosphate (R11025, EC 2.7.7.99). Catalysed by N-acetyl-alpha-D-muramate 1-phosphate uridylyltransferase: K3136_02770.

## Further reactions
* dTDP-4-oxo-2,6-dideoxy-D-glucose => dTDP-4-oxo-2,3,6-trideoxy-D-glucose. dTDP-4-oxo-2,6-dideoxy-D-glucose + Reduced ferredoxin + H+ <=> dTDP-4-oxo-2,3,6-trideoxy-D-glucose + H2O + Oxidized ferredoxin (R08930, EC 4.2.1.164). Catalysed by dTDP-4-dehydro-2,6-dideoxy-D-glucose 3-dehydratase: K3136_03165.
* UDP-glucuronate => UDP-D-xylose. UDP-glucuronate <=> UDP-D-xylose + CO2 (R01384, EC 4.1.1.35). Catalysed by UDP-glucuronate decarboxylase: K3136_03760.
* UDP-N-acetyl-alpha-D-glucosamine <=> UDP-N-acetyl-D-mannosamine (R00420, EC 5.1.3.14). Catalysed by UDP-N-acetylglucosamine 2-epimerase (non-hydrolysing): wecB (K3136_08850).
* UDP-glucose <=> UDP-alpha-D-galactose (R00291, EC 5.1.3.2). Catalysed by UDP-glucose 4-epimerase: galE (K3136_06495).
* alpha-D-Glucose 6-phosphate <=> D-Fructose 6-phosphate (R13199, EC 5.3.1.9). Catalysed by glucose-6-phosphate isomerase: pgi (K3136_13340).
* N-Acetyl-D-glucosamine => N-Acetyl-alpha-D-glucosamine 1-phosphate. N-Acetyl-D-glucosamine + ATP <=> N-Acetyl-alpha-D-glucosamine 1-phosphate + ADP (R08968, EC 2.7.1.162, 2.7.1.-). Catalysed by N-acetylmuramate 1-kinase: K3136_02775.
* D-Fructose => D-Fructose 6-phosphate. ATP + D-Fructose <=> ADP + D-Fructose 6-phosphate (R00760, EC 2.7.1.4). Catalysed by fructokinase: K3136_05840.

The pathway described above: Biosynthesis of nucleotide sugars - Qipengyuania gelatinilytica
KEGG pathway qge01250
Class: Pathway map

## Modules complete in this genome
* UDP-Gal biosynthesis, Gal => UDP-Gal (M00554)
* dTDP-L-Rha biosynthesis, Glc-1P => dTDP-L-Rha (M00793)
* UDP-GlcNAc biosynthesis, prokaryotes, Fru-6P => UDP-GlcNAc (M00909)
* UDP-MurNAc biosynthesis, Fru-6P => UDP-MurNAc (M00995)
* GDP-L-Fuc biosynthesis, GDP-Man => GDP-L-Fuc (M01016)
* UDP-GlcA/GalA biosynthesis, UDP-Glc => UDP-GlcA => UDP-GalA (M00999)
* GDP-Man biosynthesis, Fru-6P => GDP-Man (M01000)
